A KEGG organism pathway
Organism: Pseudomonas sp. J380
Derived from the reference map by orthology, which does not show that the pathway is active here.
Only part of this genome's gene assignments is listed here.

[Reactions]
O-Phospho-4-hydroxy-L-threonine => 2-Amino-3-oxo-4-phosphonooxybutyrate. O-Phospho-4-hydroxy-L-threonine + NAD+ <=> 2-Amino-3-oxo-4-phosphonooxybutyrate + NADH + H+ (R05681, EC 1.1.1.262). Catalysed by 4-hydroxythreonine-4-phosphate dehydrogenase: pdxA (FXO12_21825).
2-Amino-3-oxo-4-phosphonooxybutyrate => 3-Amino-2-oxopropyl phosphate. 2-Amino-3-oxo-4-phosphonooxybutyrate <=> 3-Amino-2-oxopropyl phosphate + CO2 (R07406, EC 1.1.1.262). Catalysed by 4-hydroxythreonine-4-phosphate dehydrogenase: pdxA.

Name of this pathway: Vitamin B6 metabolism - Pseudomonas sp. J380
KEGG pathway pssj00750
Class: Metabolism > Metabolism of cofactors and vitamins
